# Mismatch repair - Wolbachia endosymbiont of Wiebesia pumilae
KEGG pathway wew03430
Organism: Wolbachia endosymbiont of Wiebesia pumilae (Prokaryotes > Bacteria > Alphaproteobacteria > Wolbachia)
Genes are placed on KEGG's reference pathway by orthology. The organism may not use every step.
Only part of this genome's gene assignments is listed here.
Class: Genetic Information Processing > Replication and repair

DNA mismatch repair (MMR) is a highly conserved biological pathway that plays a key role in maintaining genomic stability. MMR corrects DNA mismatches generated during DNA replication, thereby preventing mutations from becoming permanent in dividing cells. MMR also suppresses homologous recombination and was recently shown to play a role in DNA damage signaling. Defects in MMR are associated with genome-wide instability, predisposition to certain types of cancer including HNPCC, resistance to certain chemotherapeutic agents, and abnormalities in meiosis and sterility in mammalian systems. The Escherichia coli MMR pathway has been extensively studied and is well characterized. In E. coli, the mismatch-activated MutS-MutL-ATP complex licenses MutH to incise the nearest unmethylated GATC sequence. UvrD and an exonuclease generate a gap. This gap is filled by pol III and DNA ligase. The GATC sites are then methylated by Dam. Several human MMR proteins have been identified based on their homology to E. coli MMR proteins. These include human homologs of MutS and MutL. Although E. coli MutS and MutL proteins are homodimers, human MutS and MutL homologs are heterodimers. The role of hemimethylated dGATC sites as a signal for strand discrimination is not conserved from E. coli to human. Human MMR is presumed to be nick-directed in vivo, and is thought to discriminate daughter and template strands using a strand-specific nick.

## Genes
ligA (HUB92_05550): NAD-dependent DNA ligase LigA [K01972; EC 6.5.1.2]
dnaE (HUB92_05540): DNA polymerase III subunit alpha [K02337; EC 2.7.7.7]
HUB92_04260: DNA polymerase III subunit beta [K02338; EC 2.7.7.7]
HUB92_00475: DNA polymerase III subunit delta [K02340; EC 2.7.7.7]
HUB92_05345: DNA polymerase III subunit delta' [K02341; EC 2.7.7.7]
dnaQ (HUB92_05980): DNA polymerase III subunit epsilon [K02342; EC 2.7.7.7]
dnaX (HUB92_04235): DNA polymerase III subunit gamma/tau [K02343; EC 2.7.7.7]
ssb (HUB92_05560): single-strand DNA-binding protein [K03111]
mutS (HUB92_06165): DNA mismatch repair protein MutS [K03555]
mutL (HUB92_02875): DNA mismatch repair protein MutL [K03572]
HUB92_04825: UvrD-helicase domain-containing protein [K03657; EC 5.6.2.4]
recJ (HUB92_01185): single-stranded-DNA-specific exonuclease [K07462; EC 3.1.-.-]
